Purine catabolism in Vibrio mimicus MB 451
Subsystem of AGORA2 Vibrio mimicus MB 451, a genome-scale metabolic model of Vibrio mimicus MB 451, version 2.01. It holds 10 reactions and 10 genes.

1. 5aizc decarboxylase, EC 4.1.1.21
   5-amino-1-(5-phospho-D-ribosyl)imidazole-4-carboxylate + H+ => 5-amino-1-(5-phospho-D-ribosyl)imidazole + CO2  (cytosol)
   Genes: (g.2920.peg.1329 and unknown gene) or g.2920.peg.1329

2. Adenosine Deaminase, EC 3.5.4.4
   Adenosine + H2O + H+ => Inosine + Ammonium  (cytosol)
   Genes: g.2920.peg.1429

3. Purine-Nucleoside Phosphorylase (Inosine), EC 2.4.2.1, 2.4.2.15
   Inosine + phosphate <=> Hypoxanthine + alpha-D-Ribose 1-phosphate  (cytosol)
   Genes: g.2920.peg.2880 or g.2920.peg.3651

4. Purine-Nucleoside Phosphorylase (Deoxyinosine), EC 2.4.2.1, 2.4.2.4
   Deoxyinosine + phosphate <=> 2-Deoxy-D-ribose 1-phosphate + Hypoxanthine  (cytosol)
   Genes: g.2920.peg.3651 or g.2920.peg.2880

5. Purine-Nucleoside Phosphorylase (Deoxyadenosine), EC 2.4.2.1
   2-deoxyadenosine + phosphate <=> 2-Deoxy-D-ribose 1-phosphate + Adenine  (cytosol)
   Genes: g.2920.peg.3651 or g.2920.peg.2880

6. Purine-Nucleoside Phosphorylase (Deoxyguanosine), EC 2.4.2.1, 2.4.2.4
   Deoxyguanosine + phosphate <=> 2-Deoxy-D-ribose 1-phosphate + Guanine  (cytosol)
   Genes: g.2920.peg.2880 or g.2920.peg.3651

7. Guanine Deaminase, EC 3.5.4.3
   Guanine + H2O + H+ => Ammonium + Xanthine  (cytosol)
   Genes: g.2920.peg.1429

8. xanthine phosphoribosyltransferase, EC 2.4.2.22, 2.4.2.8
   5-Phospho-alpha-D-ribose 1-diphosphate + Xanthine => Diphosphate + Xanthosine 5-phosphate  (cytosol)
   Genes: g.2920.peg.1939 or g.2920.peg.3104

9. Purine-Nucleoside Phosphorylase (Guanosine), EC 2.4.2.1, 2.4.2.15
   Guanosine + phosphate <=> Guanine + alpha-D-Ribose 1-phosphate  (cytosol)
   Genes: g.2920.peg.2880 or g.2920.peg.3651

10. 5-Nucleotidase (IMP), EC 3.1.3.5, 3.1.3.99
   H2O + IMP => Inosine + phosphate  (cytosol)
   Genes: g.2920.peg.3453 or g.2920.peg.2876 or g.2920.peg.2765 or g.2920.peg.2534

Genes: g.2920.peg.1329, g.2920.peg.1429, g.2920.peg.3453, g.2920.peg.2876, g.2920.peg.2765, g.2920.peg.2534, g.2920.peg.3651, g.2920.peg.2880, g.2920.peg.1939, g.2920.peg.3104